Pathway: Sulfur metabolism - Cronobacter malonaticus CMCC45402
KEGG pathway csi00920
Organism: Cronobacter malonaticus CMCC45402 (Prokaryotes > Bacteria > Enterobacteria > Cronobacter)
The steps and any description are KEGG's general ones. This genome's genes are matched to them by orthology.
Class: Metabolism > Energy metabolism

[Assimilatory sulfate reduction, sulfate => H2S (module M00176, complete in this genome)]
1. Sulfate <=> Adenylyl sulfate. ATP + Sulfate <=> Diphosphate + Adenylyl sulfate (R00529, EC 2.7.7.4). Catalysed by sulfate adenylyltransferase subunit 1: P262_01183; sulfate adenylyltransferase subunit 2: P262_01181.
2. Adenylyl sulfate => 3'-Phosphoadenylyl sulfate. ATP + Adenylyl sulfate <=> ADP + 3'-Phosphoadenylyl sulfate (R00509, EC 2.7.1.25). Catalysed by adenylylsulfate kinase: P262_01184.
3. 3'-Phosphoadenylyl sulfate => Sulfite. Thioredoxin + 3'-Phosphoadenylyl sulfate <=> Thioredoxin disulfide + Sulfite + Adenosine 3',5'-bisphosphate (R02021, EC 1.8.4.8). Catalysed by phosphoadenosine phosphosulfate reductase: P262_01175.
4. Sulfite <=> Hydrogen sulfide. Hydrogen sulfide + 3 NADP+ + 3 H2O <=> Sulfite + 3 NADPH + 3 H+ (R00858, EC 1.8.1.2). Catalysed by sulfite reductase (NADPH) flavoprotein alpha-component: P262_01173; sulfite reductase (NADPH) hemoprotein beta-component: P262_01174.

[Cysteine biosynthesis, serine => cysteine (module M00021, complete in this genome)]
1. L-Serine => O-Acetyl-L-serine. L-Serine + Acetyl-CoA <=> O-Acetyl-L-serine + CoA (R00586, EC 2.3.1.30). Catalysed by serine O-acetyltransferase: P262_05629.
2. O-Acetyl-L-serine + Hydrogen sulfide => L-Cysteine. O-Acetyl-L-serine + Hydrogen sulfide <=> L-Cysteine + Acetate (R00897, EC 2.5.1.47). Catalysed by cysteine synthase: P262_01593, P262_04236.

[Further reactions]
- 3'-Phosphoadenylyl sulfate => Adenylyl sulfate. 3'-Phosphoadenylyl sulfate + H2O <=> Adenylyl sulfate + Orthophosphate (R00508, EC 3.1.3.7). Catalysed by 3'(2'), 5'-bisphosphate nucleotidase: P262_00753.
- O-Succinyl-L-homoserine + Hydrogen sulfide => Succinate + L-Homocysteine. O-Succinyl-L-homoserine + Hydrogen sulfide <=> L-Homocysteine + Succinate (R01288, EC 2.5.1.48). Catalysed by cystathionine gamma-synthase: P262_00208.
- Dimethyl sulfoxide => Dimethyl sulfide. Dimethyl sulfide + Menaquinone + H2O <=> Dimethyl sulfoxide + Menaquinol (R09501, EC 1.8.5.3). Catalysed by anaerobic dimethyl sulfoxide reductase subunit A: P262_02825; anaerobic dimethyl sulfoxide reductase subunit B: P262_02821.
- Thiosulfate => Sulfite. Thiosulfate + Cyanide ion <=> Sulfite + Thiocyanate (R01931, EC 2.8.1.1). Catalysed by thiosulfate/3-mercaptopyruvate sulfurtransferase: P262_01463; thiosulfate sulfurtransferase: P262_00374.
- L-Homoserine => O-Succinyl-L-homoserine. Succinyl-CoA + L-Homoserine <=> CoA + O-Succinyl-L-homoserine (R01777, EC 2.3.1.46). Catalysed by homoserine O-succinyltransferase/O-acetyltransferase: P262_00533.
- Taurine => Sulfite. Taurine + 2-Oxoglutarate + Oxygen <=> Sulfite + Aminoacetaldehyde + Succinate + CO2 (R05320, EC 1.14.11.17). Catalysed by taurine dioxygenase: P262_04360.
- Alkanesulfonate => Sulfite. Alkanesulfonate + Reduced FMN + Oxygen <=> Aldehyde + FMN + Sulfite + H2O (R07210, EC 1.14.14.5). Catalysed by FMN reductase: P262_03644; alkanesulfonate monooxygenase: P262_03648.
- Methanesulfonic acid => Sulfite. Methanesulfonic acid + Reduced FMN + Oxygen <=> FMN + Sulfite + H2O + Formaldehyde (R10206, EC 1.14.14.34, 1.14.14.5). Catalysed by FMN reductase: P262_03644; alkanesulfonate monooxygenase: P262_03648.

[Other genes on the map]
- P262_01578: thiosulfate transporter subunit [K02048]
- P262_05621: sulfate transporter subunit [K23163]
- P262_01579: sulfate/thiosulfate transporter subunit [K02046]
- P262_01581: sulfate/thiosulfate transporter permease subunit [K02047]
- P262_01583: sulfate/thiosulfate transporter subunit [K02045; EC 7.3.2.3]
- P262_04365: hypothetical protein [K15551]
- P262_04362: taurine transporter subunit [K15552]
- P262_04364: taurine import ATP-binding protein TauB [K10831; EC 7.6.2.7]
- P262_03646: hypothetical protein [K15553]
- P262_02974: ABC transporter periplasmic binding protein [K15553]
- P262_03650: ssuC protein [K15554]
- P262_02977: hypothetical protein [K15554]
- P262_03651: ssuB protein [K15555; EC 7.6.2.14]
- P262_02976: hypothetical protein [K15555; EC 7.6.2.14]

[Modules complete in this genome]
- Cysteine biosynthesis, serine => cysteine (M00021)
- Assimilatory sulfate reduction, sulfate => H2S (M00176)
